One subsystem of AGORA2 Staphylococcus aureus HI049B, a genome-scale metabolic model of Staphylococcus aureus HI049B, version 2.01: 124 reactions and 11 genes.

- 2-methylpropionyl-ACP,isobutyryl-ACP + H+ + Malonyl-[acyl-carrier protein] -> 4-methyl-3-oxo-pentanoyl-ACP + acyl carrier protein + CO2 in the cytosol. 2-methylpropionyl-ACPmalonyl-[acyl-carrier-protein] C-acyltransferase (decarboxylating) (EC 2.3.1.41), encoded by SUW_RS06245 and SUW_RS06250.
- 4-methyl-3-oxo-pentanoyl-ACP + H+ + NADPH <-> 4-methyl-3-hydroxy-pentanoyl-ACP + NADP+ in the cytosol. 4-methyl-3-oxo-pentanoyl-ACPNADP+ oxidoreductase (EC 1.1.1.100), encoded by SUW_RS07465.
- 3-methylbutanoyl-ACP,isovaleryl-ACP + H+ + Malonyl-[acyl-carrier protein] -> 5-methyl-3-oxo-hexanoyl-ACP + acyl carrier protein + CO2 in the cytosol. 3-methylbutanoyl-ACPmalonyl-[acyl-carrier-protein] C-acyltransferase (decarboxylating) (EC 2.3.1.41), encoded by SUW_RS06250 and SUW_RS06245.
- 5-methyl-3-oxo-hexanoyl-ACP + H+ + NADPH <-> 5-methyl-3-hydroxy-hexanoyl-ACP + NADP+ in the cytosol. 5-methyl-3-oxo-hexanoyl-ACPNADP+ oxidoreductase (EC 1.1.1.100), encoded by SUW_RS07465.
- 5-methyl-3-hydroxy-hexanoyl-ACP -> 5-methyl-trans-hex-2-enoyl-ACP + H2O in the cytosol. 5-methyl-3-hydroxy-hexanoyl-ACP hydro-lyase (EC 4.2.1.59), no gene assigned.
- 5-methyl-trans-hex-2-enoyl-ACP + H+ + NADH -> 5-methyl-hexanoyl-ACP + NAD+ in the cytosol. 5-methyl-trans-hex-2-enoyl-ACPNAD+ oxidoreductase (A-specific) (EC 1.3.1.9), encoded by SUW_RS06375.
- 5-methyl-hexanoyl-ACP + H+ + Malonyl-[acyl-carrier protein] -> 7-methyl-3-oxo-octanoyl-ACP + acyl carrier protein + CO2 in the cytosol. 5-methyl-hexanoyl-ACPmalonyl-[acyl-carrier-protein] C-acyltransferase (decarboxylating) (EC 2.3.1.41), encoded by SUW_RS06245 and SUW_RS06250.
- 7-methyl-3-oxo-octanoyl-ACP + H+ + NADPH <-> 7-methyl-3-hydroxy-octanoyl-ACP + NADP+ in the cytosol. 7-methyl-3-oxo-octanoyl-ACPNADP+ oxidoreductase (EC 1.1.1.100), encoded by SUW_RS07465.
- 7-methyl-3-hydroxy-octanoyl-ACP -> 7-methyl-trans-oct-2-enoyl-ACP + H2O in the cytosol. 7-methyl-3-hydroxy-octanoyl-ACP hydro-lyase (EC 4.2.1.59), no gene assigned.
- 7-methyl-trans-oct-2-enoyl-ACP + H+ + NADH -> 7-methyl-octanoyl-ACP + NAD+ in the cytosol. 7-methyl-trans-oct-2-enoyl-ACPNAD+ oxidoreductase (A-specific) (EC 1.3.1.9), encoded by SUW_RS06375.
- 7-methyl-octanoyl-ACP + H+ + Malonyl-[acyl-carrier protein] -> 9-methyl-3-oxo-decanoyl-ACP + acyl carrier protein + CO2 in the cytosol. 7-methyl-octanoyl-ACPmalonyl-[acyl-carrier-protein] C-acyltransferase (decarboxylating) (EC 2.3.1.41), encoded by SUW_RS06245 and SUW_RS06250.
- 9-methyl-3-oxo-decanoyl-ACP + H+ + NADPH <-> 9-methyl-3-hydroxy-decanoyl-ACP + NADP+ in the cytosol. 9-methyl-3-oxo-decanoyl-ACPNADP+ oxidoreductase (EC 1.1.1.100), encoded by SUW_RS07465.
- 9-methyl-3-hydroxy-decanoyl-ACP -> 9-methyl-trans-dec-2-enoyl-ACP + H2O in the cytosol. 9-methyl-3-hydroxy-decanoyl-ACP hydro-lyase (EC 4.2.1.59), no gene assigned.
- 9-methyl-trans-dec-2-enoyl-ACP + H+ + NADH -> 9-methyl-decanoyl-ACP + NAD+ in the cytosol. 9-methyl-trans-dec-2-enoyl-ACPNAD+ oxidoreductase (A-specific) (EC 1.3.1.9), encoded by SUW_RS06375.
- 9-methyl-decanoyl-ACP + H+ + Malonyl-[acyl-carrier protein] -> 11-methyl-3-oxo-dodecanoyl-ACP + acyl carrier protein + CO2 in the cytosol. 9-methyl-decanoyl-ACPmalonyl-[acyl-carrier-protein] C-acyltransferase (decarboxylating) (EC 2.3.1.41), encoded by SUW_RS06250 and SUW_RS06245.
- 11-methyl-3-oxo-dodecanoyl-ACP + H+ + NADPH <-> 11-methyl-3-hydroxy-dodecanoyl-ACP + NADP+ in the cytosol. 11-methyl-3-oxo-dodecanoyl-ACPNADP+ oxidoreductase (EC 1.1.1.100), encoded by SUW_RS07465.
- 11-methyl-3-hydroxy-dodecanoyl-ACP -> 11-methyl-trans-dodec-2-enoyl-ACP + H2O in the cytosol. 11-methyl-3-hydroxy-dodecanoyl-ACP hydro-lyase (EC 4.2.1.59), no gene assigned.
- 11-methyl-trans-dodec-2-enoyl-ACP + H+ + NADH -> 11-methyl-dodecanoyl-ACP + NAD+ in the cytosol. 11-methyl-trans-dodec-2-enoyl-ACPNAD+ oxidoreductase (A-specific) (EC 1.3.1.9), encoded by SUW_RS06375.
- 11-methyl-dodecanoyl-ACP + H+ + Malonyl-[acyl-carrier protein] -> 13-methyl-3-oxo-tetra-decanoyl-ACP + acyl carrier protein + CO2 in the cytosol. 11-methyl-dodecanoyl-ACPmalonyl-[acyl-carrier-protein] C-acyltransferase (decarboxylating) (EC 2.3.1.41), encoded by SUW_RS06245 and SUW_RS06250.
- 13-methyl-3-oxo-tetra-decanoyl-ACP + H+ + NADPH <-> 13-methyl-3-hydroxy-tetra-decanoyl-ACP + NADP+ in the cytosol. 13-methyl-3-oxo-tetra-decanoyl-ACPNADP+ oxidoreductase (EC 1.1.1.100), encoded by SUW_RS07465.
- 13-methyl-3-hydroxy-tetra-decanoyl-ACP -> 13-methyl-trans-tetra-dec-2-enoyl-ACP + H2O in the cytosol. 13-methyl-3-hydroxy-tetra-decanoyl-ACP hydro-lyase (EC 4.2.1.59), no gene assigned.
- 13-methyl-trans-tetra-dec-2-enoyl-ACP + H+ + NADH -> 13-methyl-tetra-decanoyl-ACP + NAD+ in the cytosol. 13-methyl-trans-tetra-dec-2-enoyl-ACPNAD+ oxidoreductase (A-specific) (EC 1.3.1.9), encoded by SUW_RS06375.
- 13-methyl-tetra-decanoyl-ACP + H+ + Malonyl-[acyl-carrier protein] -> 15-methyl-3-oxo-hexa-decanoyl-ACP + acyl carrier protein + CO2 in the cytosol. 13-methyl-tetra-decanoyl-ACPmalonyl-[acyl-carrier-protein] C-acyltransferase (decarboxylating) (EC 2.3.1.41), encoded by SUW_RS06245 and SUW_RS06250.
- 15-methyl-3-oxo-hexa-decanoyl-ACP + H+ + NADPH <-> 15-methyl-3-hydroxy-hexa-decanoyl-ACP + NADP+ in the cytosol. 15-methyl-3-oxo-hexa-decanoyl-ACPNADP+ oxidoreductase (EC 1.1.1.100), encoded by SUW_RS07465.
- 15-methyl-3-hydroxy-hexa-decanoyl-ACP -> 15-methyl-trans-hexa-dec-2-enoyl-ACP + H2O in the cytosol. 15-methyl-3-hydroxy-hexa-decanoyl-ACP hydro-lyase (EC 4.2.1.59), no gene assigned.
- 15-methyl-trans-hexa-dec-2-enoyl-ACP + H+ + NADH -> 15-methyl-hexa-decanoyl-ACP + NAD+ in the cytosol. 15-methyl-trans-hexa-dec-2-enoyl-ACPNAD+ oxidoreductase (A-specific) (EC 1.3.1.9), encoded by SUW_RS06375.
- 2-methylbutanoyl-ACP,2-methylbutyryl-ACP + H+ + Malonyl-[acyl-carrier protein] -> 4-methyl-3-oxo-hexanoyl-ACP + acyl carrier protein + CO2 in the cytosol. 4-methyl-3-oxo-hexanoyl-ACPmalonyl-[acyl-carrier-protein] C-acyltransferase (decarboxylating) (EC 2.3.1.41), encoded by SUW_RS06250 and SUW_RS06245.
- 4-methyl-3-oxo-hexanoyl-ACP + H+ + NADPH <-> 4-methyl-3-hydroxy-hexanoyl-ACP + NADP+ in the cytosol. 4-methyl-3-oxo-hexanoyl-ACPNADP+ oxidoreductase (EC 1.1.1.100), encoded by SUW_RS07465.
- 4-methyl-3-hydroxy-hexanoyl-ACP -> 4-methyl-trans-hex-2-enoyl-ACP + H2O in the cytosol. 4-methyl-3-hydroxy-hexanoyl-ACP hydro-lyase (EC 4.2.1.59), no gene assigned.
- 4-methyl-trans-hex-2-enoyl-ACP + H+ + NADH -> 4-methyl-hexanoyl-ACP + NAD+ in the cytosol. 4-methyl-trans-hex-2-enoyl-ACPNAD+ oxidoreductase (A-specific) (EC 1.3.1.9), encoded by SUW_RS06375.
- 4-methyl-hexanoyl-ACP + H+ + Malonyl-[acyl-carrier protein] -> 6-methyl-3-oxo-octanoyl-ACP + acyl carrier protein + CO2 in the cytosol. 4-methyl-hexanoyl-ACPmalonyl-[acyl-carrier-protein] C-acyltransferase (decarboxylating) (EC 2.3.1.41), encoded by SUW_RS06245 and SUW_RS06250.
- 6-methyl-3-oxo-octanoyl-ACP + H+ + NADPH <-> 6-methyl-3-hydroxy-octanoyl-ACP + NADP+ in the cytosol. 6-methyl-3-oxo-octanoyl-ACPNADP+ oxidoreductase (EC 1.1.1.100), encoded by SUW_RS07465.
- 6-methyl-3-hydroxy-octanoyl-ACP -> 6-methyl-trans-oct-2-enoyl-ACP + H2O in the cytosol. 6-methyl-3-hydroxy-octanoyl-ACP hydro-lyase (EC 4.2.1.59), no gene assigned.
- 6-methyl-trans-oct-2-enoyl-ACP + H+ + NADH -> 6-methyl-octanoyl-ACP + NAD+ in the cytosol. 6-methyl-trans-oct-2-enoyl-ACPNAD+ oxidoreductase (A-specific) (EC 1.3.1.9), encoded by SUW_RS06375.
- 6-methyl-octanoyl-ACP + H+ + Malonyl-[acyl-carrier protein] -> 8-methyl-3-oxo-decanoyl-ACP + acyl carrier protein + CO2 in the cytosol. 6-methyl-octanoyl-ACPmalonyl-[acyl-carrier-protein] C-acyltransferase (decarboxylating) (EC 2.3.1.41), encoded by SUW_RS06250 and SUW_RS06245.
- 8-methyl-3-oxo-decanoyl-ACP + H+ + NADPH <-> 8-methyl-3-hydroxy-decanoyl-ACP + NADP+ in the cytosol. 8-methyl-3-oxo-decanoyl-ACPNADP+ oxidoreductase (EC 1.1.1.100), encoded by SUW_RS07465.
- 8-methyl-3-hydroxy-decanoyl-ACP -> 8-methyl-trans-dec-2-enoyl-ACP + H2O in the cytosol. 8-methyl-3-hydroxy-decanoyl-ACP hydro-lyase (EC 4.2.1.59), no gene assigned.
- 8-methyl-trans-dec-2-enoyl-ACP + H+ + NADH -> 8-methyl-decanoyl-ACP + NAD+ in the cytosol. 8-methyl-trans-dec-2-enoyl-ACPNAD+ oxidoreductase (A-specific) (EC 1.3.1.9), encoded by SUW_RS06375.
- 8-methyl-decanoyl-ACP + H+ + Malonyl-[acyl-carrier protein] -> 10-methyl-3-oxo-dodecanoyl-ACP + acyl carrier protein + CO2 in the cytosol. 8-methyl-decanoyl-ACPmalonyl-[acyl-carrier-protein] C-acyltransferase (decarboxylating) (EC 2.3.1.41), encoded by SUW_RS06250 and SUW_RS06245.
- 10-methyl-3-oxo-dodecanoyl-ACP + H+ + NADPH <-> 10-methyl-3-hydroxy-dodecanoyl-ACP + NADP+ in the cytosol. 10-methyl-3-oxo-dodecanoyl-ACPNADP+ oxidoreductase (EC 1.1.1.100), encoded by SUW_RS07465.
- 10-methyl-3-hydroxy-dodecanoyl-ACP -> 10-methyl-trans-dodec-2-enoyl-ACP + H2O in the cytosol. 10-methyl-3-hydroxy-dodecanoyl-ACP hydro-lyase (EC 4.2.1.59), no gene assigned.
- 10-methyl-trans-dodec-2-enoyl-ACP + H+ + NADH -> 10-methyl-dodecanoyl-ACP + NAD+ in the cytosol. 10-methyl-trans-dodec-2-enoyl-ACPNAD+ oxidoreductase (A-specific) (EC 1.3.1.9), encoded by SUW_RS06375.
- 10-methyl-dodecanoyl-ACP + H+ + Malonyl-[acyl-carrier protein] -> 12-methyl-3-oxo-tetra-decanoyl-ACP + acyl carrier protein + CO2 in the cytosol. 10-methyl-dodecanoyl-ACPmalonyl-[acyl-carrier-protein] C-acyltransferase (decarboxylating) (EC 2.3.1.41), encoded by SUW_RS06245 and SUW_RS06250.
- 12-methyl-3-oxo-tetra-decanoyl-ACP + H+ + NADPH <-> 12-methyl-3-hydroxy-tetra-decanoyl-ACP + NADP+ in the cytosol. 12-methyl-3-oxo-tetra-decanoyl-ACPNADP+ oxidoreductase (EC 1.1.1.100), encoded by SUW_RS07465.
- 12-methyl-3-hydroxy-tetra-decanoyl-ACP -> 12-methyl-trans-tetra-dec-2-enoyl-ACP + H2O in the cytosol. 12-methyl-3-hydroxy-tetra-decanoyl-ACP hydro-lyase (EC 4.2.1.59), no gene assigned.
- 12-methyl-trans-tetra-dec-2-enoyl-ACP + H+ + NADH -> 12-methyl-tetra-decanoyl-ACP + NAD+ in the cytosol. 12-methyl-trans-tetra-dec-2-enoyl-ACPNAD+ oxidoreductase (A-specific) (EC 1.3.1.9), encoded by SUW_RS06375.
- 12-methyl-tetra-decanoyl-ACP + H+ + Malonyl-[acyl-carrier protein] -> 14-methyl-3-oxo-hexa-decanoyl-ACP + acyl carrier protein + CO2 in the cytosol. 12-methyl-tetra-decanoyl-ACPmalonyl-[acyl-carrier-protein] C-acyltransferase (decarboxylating) (EC 2.3.1.41), encoded by SUW_RS06250 and SUW_RS06245.
- 14-methyl-3-oxo-hexa-decanoyl-ACP + H+ + NADPH <-> 14-methyl-3-hydroxy-hexa-decanoyl-ACP + NADP+ in the cytosol. 14-methyl-3-oxo-hexa-decanoyl-ACPNADP+ oxidoreductase (EC 1.1.1.100), encoded by SUW_RS07465.
- 14-methyl-3-hydroxy-hexa-decanoyl-ACP -> 14-methyl-trans-hexa-dec-2-enoyl-ACP + H2O in the cytosol. 14-methyl-3-hydroxy-hexa-decanoyl-ACP hydro-lyase (EC 4.2.1.59), no gene assigned.
- 14-methyl-trans-hexa-dec-2-enoyl-ACP + H+ + NADH -> 14-methyl-hexa-decanoyl-ACP + NAD+ in the cytosol. 14-methyl-trans-hexa-dec-2-enoyl-ACPNAD+ oxidoreductase (A-specific) (EC 1.3.1.9), encoded by SUW_RS06375.
- H+ + NADH + trans-Oct-2-enoyl-CoA -> NAD+ + Octanoyl-CoA (n-C8:0CoA) in the cytosol. acyl-CoA dehydrogenase (octanoyl-CoA), reversed (EC 1.3.8.7, 1.3.8.8), encoded by SUW_RS13065 or SUW_RS16090.
- trans-Dec-2-enoyl-CoA + H+ + NADH -> Decanoyl-CoA (n-C10:0CoA) + NAD+ in the cytosol. acyl-CoA dehydrogenase (decanoyl-CoA), reversed (EC 1.3.8.7, 1.3.8.8), encoded by SUW_RS13065 or SUW_RS16090.
- trans-Dodec-2-enoyl-CoA + H+ + NADH -> Dodecanoyl-CoA (n-C12:0CoA) + NAD+ in the cytosol. acyl-CoA dehydrogenase (dodecanoyl-CoA), reversed (EC 1.3.8.7, 1.3.8.8), encoded by SUW_RS13065 or SUW_RS16090.
- H+ + NADH + trans-Tetradec-2-enoyl-CoA -> NAD+ + Tetradecanoyl-CoA (n-C14:0CoA) in the cytosol. acyl-CoA dehydrogenase (tetradecanoyl-CoA), reversed (EC 1.3.8.7, 1.3.8.8), encoded by SUW_RS16090 or SUW_RS13065.
- H+ + trans-Hexadec-2-enoyl-CoA + NADH -> NAD+ + Palmitoyl-CoA (n-C16:0CoA) in the cytosol. acyl-CoA dehydrogenase (hexadecanoyl-CoA), irreversible (EC 1.3.8.7, 1.3.8.8), encoded by SUW_RS16090 or SUW_RS13065.
- 10-methyl-trans-undec-2-enoyl-ACP + H+ + NADH -> 10-methyl-undecanoyl-ACP + NAD+ in the cytosol. 10-methyl-trans-undec-2-enoyl-ACPNAD+ oxidoreductase (A-specific) (EC 1.3.1.9), encoded by SUW_RS06375.
- 10-methyl-undecanoyl-ACP + H+ + Malonyl-[acyl-carrier protein] -> 12-methyl-3-oxo-tridecanoyl-ACP + acyl carrier protein + CO2 in the cytosol. 10-methyl-undecanoyl-ACPmalonyl-[acyl-carrier-protein] C-acyltransferase (decarboxylating) (EC 2.3.1.41), encoded by SUW_RS06245 and SUW_RS06250.
- 12-methyl-3-oxo-tridecanoyl-ACP + H+ + NADPH <-> 12-methyl-3-hydroxy-tridecanoyl-ACP + NADP+ in the cytosol. 12-methyl-3-oxo-tridecanoyl-ACPNADP+ oxidoreductase (EC 1.1.1.100), encoded by SUW_RS07465.
- 12-methyl-trans-tridec-2-enoyl-ACP + H+ + NADH -> 12-methyl-tridecanoyl-ACP + NAD+ in the cytosol. 12-methyl-trans-tridec-2-enoyl-ACPNAD+ oxidoreductase (A-specific) (EC 1.3.1.9), encoded by SUW_RS06375.
- 12-methyl-tridecanoyl-ACP + H+ + Malonyl-[acyl-carrier protein] -> 14-methyl-3-oxo-pentadecanoyl-ACP + acyl carrier protein + CO2 in the cytosol. 12-methyl-tridecanoyl-ACPmalonyl-[acyl-carrier-protein] C-acyltransferase (decarboxylating) (EC 2.3.1.41), encoded by SUW_RS06250 and SUW_RS06245.
- 14-methyl-3-oxo-pentadecanoyl-ACP + H+ + NADPH <-> 14-methyl-3-hydroxy-pentadecanoyl-ACP + NADP+ in the cytosol. 14-methyl-3-oxo-pentadecanoyl-ACPNADP+ oxidoreductase (EC 1.1.1.100), encoded by SUW_RS07465.
- 14-methyl-trans-pentadec-2-enoyl-ACP + H+ + NADH -> 14-methyl-pentadecanoyl-ACP + NAD+ in the cytosol. 14-methyl-trans-pentadec-2-enoyl-ACPNAD+ oxidoreductase (A-specific) (EC 1.3.1.9), encoded by SUW_RS06375.
- 4-methyl-trans-pent-2-enoyl-ACP + H+ + NADH -> 4-methyl-pentanoyl-ACP + NAD+ in the cytosol. 4-methyl-trans-pent-2-enoyl-ACPNAD+ oxidoreductase (A-specific) (EC 1.3.1.9), encoded by SUW_RS06375.
- 4-methyl-pentanoyl-ACP + H+ + Malonyl-[acyl-carrier protein] -> 6-methyl-3-oxo-heptanoyl-ACP + acyl carrier protein + CO2 in the cytosol. 4-methyl-pentanoyl-ACPmalonyl-[acyl-carrier-protein] C-acyltransferase (decarboxylating) (EC 2.3.1.41), encoded by SUW_RS06250 and SUW_RS06245.
- 6-methyl-3-oxo-heptanoyl-ACP + H+ + NADPH <-> 6-methyl-3-hydroxy-heptanoyl-ACP + NADP+ in the cytosol. 6-methyl-3-oxo-heptanoyl-ACPNADP+ oxidoreductase (EC 1.1.1.100), encoded by SUW_RS07465.
- 6-methyl-trans-hept-2-enoyl-ACP + H+ + NADH -> 6-methyl-heptanoyl-ACP + NAD+ in the cytosol. 6-methyl-trans-hept-2-enoyl-ACPNAD+ oxidoreductase (A-specific) (EC 1.3.1.9), encoded by SUW_RS06375.
- 6-methyl-heptanoyl-ACP + H+ + Malonyl-[acyl-carrier protein] -> 8-methyl-3-oxo-nonanoyl-ACP + acyl carrier protein + CO2 in the cytosol. 6-methyl-heptanoyl-ACPmalonyl-[acyl-carrier-protein] C-acyltransferase (decarboxylating) (EC 2.3.1.41), encoded by SUW_RS06250 and SUW_RS06245.
- 8-methyl-3-oxo-nonanoyl-ACP + H+ + NADPH <-> 8-methyl-3-hydroxy-nonanoyl-ACP + NADP+ in the cytosol. 8-methyl-3-oxo-nonanoyl-ACPNADP+ oxidoreductase (EC 1.1.1.100), encoded by SUW_RS07465.
- 8-methyl-trans-non-2-enoyl-ACP + H+ + NADH -> 8-methyl-nonanoyl-ACP + NAD+ in the cytosol. 8-methyl-trans-non-2-enoyl-ACPNAD+ oxidoreductase (A-specific) (EC 1.3.1.9), encoded by SUW_RS06375.
- 8-methyl-nonanoyl-ACP + H+ + Malonyl-[acyl-carrier protein] -> 10-methyl-3-oxo-undecanoyl-ACP + acyl carrier protein + CO2 in the cytosol. 8-methyl-nonanoyl-ACPmalonyl-[acyl-carrier-protein] C-acyltransferase (decarboxylating) (EC 2.3.1.41), encoded by SUW_RS06250 and SUW_RS06245.
- 10-methyl-3-oxo-undecanoyl-ACP + H+ + NADPH <-> 10-methyl-3-hydroxy-undecanoyl-ACP + NADP+ in the cytosol. 10-methyl-3-oxo-undecanoyl-ACPNADP+ oxidoreductase (EC 1.1.1.100), encoded by SUW_RS07465.
- 2-methylcrotonoyl-CoA(4-) + H2O <-> (2S,3S)-3-hydroxy-2-methylbutanoyl-CoA(4-) in the cytosol. 2-Methylprop-2-enoyl-CoA (2-Methylbut-2-enoyl-CoA) (EC 4.2.1.17), encoded by SUW_RS16340.
- (2S,3S)-3-hydroxy-2-methylbutanoyl-CoA(4-) + NAD+ <-> 2-methylacetoacetyl-CoA(4-) + H+ + NADH in the cytosol. 3-hydroxyacyl-CoA dehydrogenase (2-Methylacetoacetyl-CoA) (EC 1.1.1.35), encoded by (SUW_RS16340 or SUW_RS13370) and SUW_RS16340.
- ATP + CoA + tetradecanoate (n-C14:0) -> AMP + Diphosphate + Tetradecanoyl-CoA (n-C14:0CoA) in the cytosol. Fatty-Acid- Coenzyme A Ligase (Tetradecanoate) (EC 6.2.1.3), encoded by SUW_RS04500 or SUW_RS16350 or SUW_RS16110.
- ATP + CoA + Hexadecanoate (n-C16:0) -> AMP + Palmitoyl-CoA (n-C16:0CoA) + Diphosphate in the cytosol. C160 Fatty Acid Activation (EC 6.2.1.3), encoded by SUW_RS16110 or SUW_RS04500 or SUW_RS16350.
- ATP + CoA + Hexadecenoate (n-C16:1) <-> AMP + Hexadecenoyl-CoA (n-C16:1CoA) + Diphosphate in the cytosol. Fatty-Acid- Coenzyme A Ligase (Hexadecenoate), encoded by SUW_RS16110 or SUW_RS04500 or SUW_RS16350.
- ATP + CoA + octadecanoate (n-C18:0) -> AMP + Diphosphate + Stearoyl-CoA (n-C18:0CoA) in the cytosol. C180 Fatty Acid Activation (EC 6.2.1.3), encoded by SUW_RS16110 or SUW_RS16350 or SUW_RS04500.
- ATP + CoA + octadecenoate (n-C18:1) -> AMP + Octadecenoyl-CoA (n-C18:1CoA) + Diphosphate in the cytosol. C181 Fatty Acid Activation (EC 6.2.1.3), encoded by SUW_RS04500 or SUW_RS16350 or SUW_RS16110.
- ATP + CoA + Fatty acid (Anteiso-C15:0) <-> fa4coa,Anteiso-C15:0 CoA Anteisopentadecanoyl-CoA + AMP + Diphosphate in the cytosol. fatty-acid--CoA ligase (ANTEISO15) (EC 6.2.1.3), encoded by SUW_RS16110 or SUW_RS16350 or SUW_RS04500.
- ATP + CoA + Fatty acid (Anteiso-C17:0) <-> fa12coa,Anteiso-C17:0 CoA Anteisoheptadecanoyl-CoA + AMP + Diphosphate in the cytosol. fatty-acid--CoA ligase (ANTEISO17) (EC 6.2.1.3), encoded by SUW_RS04500 or SUW_RS16350 or SUW_RS16110.
- ATP + CoA + Fatty acid (Iso-C14:0) <-> AMP + fa1coa,Iso-C14:0 CoA Isotetradecanoyl-CoA + Diphosphate in the cytosol. fatty-acid--CoA ligase (ISO14) (EC 6.2.1.3), encoded by SUW_RS16110 or SUW_RS04500 or SUW_RS16350.
- ATP + CoA + Fatty acid (Iso-C15:0) <-> AMP + fa3coa,Iso-C15:0 CoA Isopentadecanoyl-CoA + Diphosphate in the cytosol. fatty-acid--CoA ligase (ISO15) (EC 6.2.1.3), encoded by SUW_RS16110 or SUW_RS04500 or SUW_RS16350.
- ATP + CoA + Fatty acid (iso-C16:0) <-> AMP + fa6coa,Iso-C16:0 CoA Isohexadecanoyl-CoA + Diphosphate in the cytosol. fatty-acid--CoA ligase (ISO16) (EC 6.2.1.3), encoded by SUW_RS16110 or SUW_RS04500 or SUW_RS16350.
- ATP + CoA + Fatty acid (Iso-C17:0) <-> AMP + fa11coa, Iso-C17:0 CoA Isoheptadecanoyl-CoA + Diphosphate in the cytosol. fatty-acid--CoA ligase (ISO17) (EC 6.2.1.3), encoded by SUW_RS16350 or SUW_RS04500 or SUW_RS16110.
- Acetoacetyl-CoA + H+ + NADH <-> (S)-3-hydroxybutanoyl-CoA(4-) + NAD+ in the cytosol. 3-hydroxyacyl-CoA dehydrogenase (acetoacetyl-CoA) (EC 1.1.1.35), encoded by (SUW_RS13370 or SUW_RS16340) and SUW_RS16340.
- 3-Oxohexanoyl-CoA + H+ + NADH <-> (S)-3-Hydroxyhexanoyl-CoA + NAD+ in the cytosol. 3-hydroxyacyl-CoA dehydrogenase (3-oxohexanoyl-CoA) (EC 1.1.1.35), encoded by (SUW_RS13370 or SUW_RS16340) and SUW_RS16340.
- 3-Oxooctanoyl-CoA + H+ + NADH <-> (S)-3-Hydroxyoctanoyl-CoA + NAD+ in the cytosol. 3-hydroxyacyl-CoA dehydrogenase (3-oxooctanoyl-CoA) (EC 1.1.1.35), encoded by SUW_RS16340 and (SUW_RS16340 or SUW_RS13370).
- 3-Oxodecanoyl-CoA + H+ + NADH <-> (S)-3-Hydroxydecanoyl-CoA + NAD+ in the cytosol. 3-hydroxyacyl-CoA dehydrogenase (3-oxodecanoyl-CoA) (EC 1.1.1.35), encoded by SUW_RS16340 and (SUW_RS13370 or SUW_RS16340).
- 3-Oxododecanoyl-CoA + H+ + NADH <-> (S)-3-Hydroxydodecanoyl-CoA + NAD+ in the cytosol. 3-hydroxyacyl-CoA dehydrogenase (3-oxododecanoyl-CoA) (EC 1.1.1.35), encoded by (SUW_RS16340 or SUW_RS13370) and SUW_RS16340.
- 3-Oxotetradecanoyl-CoA + H+ + NADH <-> (S)-3-Hydroxytetradecanoyl-CoA + NAD+ in the cytosol. 3-hydroxyacyl-CoA dehydrogenase (3-oxotetradecanoyl-CoA) (EC 1.1.1.35), encoded by (SUW_RS16340 or SUW_RS13370) and SUW_RS16340.
- 3-oxopalmitoyl-CoA(4-) + H+ + NADH <-> (S)-3-Hydroxyhexadecanoyl-CoA + NAD+ in the cytosol. 3-hydroxyacyl-CoA dehydrogenase (3-oxohexadecanoyl-CoA) (EC 1.1.1.35), encoded by (SUW_RS16340 or SUW_RS13370) and SUW_RS16340.
- (3S)-3-Hydroxyadipyl-CoA + NAD+ -> H+ + NADH + 3-Oxoadipyl-CoA in the cytosol. 3-hydroxyadipyl-CoA dehydrogenase (NADH) (EC 1.1.1.35), encoded by (SUW_RS16340 or SUW_RS13370) and SUW_RS16340.
- Acetyl-ACP + H+ + Malonyl-[acyl-carrier protein] -> acyl carrier protein + Acetoacetyl-ACP + CO2 in the cytosol. beta-ketoacyl-ACP synthase (EC 2.3.1.41), encoded by SUW_RS06250 and SUW_RS06245.
- Acetoacetyl-ACP + H+ + NADPH <-> (3R)-3-Hydroxyacyl-[acyl-carrier protein] + NADP+ in the cytosol. 3-oxoacyl-[acyl-carrier-protein] reductase (n-C4:0) (EC 1.1.1.100), encoded by SUW_RS07465.
- (3R)-3-Hydroxyacyl-[acyl-carrier protein] -> But-2-enoyl-[acyl-carrier protein] + H2O in the cytosol. 3-hydroxyacyl-[acyl-carrier-protein] dehydratase (n-C4:0) (EC 4.2.1.59), no gene assigned.
- But-2-enoyl-[acyl-carrier protein] + H+ + NADH -> Butyryl-ACP (n-C4:0ACP) + NAD+ in the cytosol. enoyl-[acyl-carrier-protein] reductase (NADH) (n-C4:0) (EC 1.3.1.9), encoded by SUW_RS06375.
- Butyryl-ACP (n-C4:0ACP) + H+ + Malonyl-[acyl-carrier protein] -> 3-Oxohexanoyl-[acyl-carrier protein] + acyl carrier protein + CO2 in the cytosol. 3-oxoacyl-[acyl-carrier-protein] synthase (n-C6:0) (EC 2.3.1.41), encoded by SUW_RS06245 and SUW_RS06250.
- 3-Oxohexanoyl-[acyl-carrier protein] + H+ + NADPH <-> (R)-3-Hydroxyhexanoyl-[acyl-carrier protein] + NADP+ in the cytosol. 3-oxoacyl-[acyl-carrier-protein] reductase (n-C6:0) (EC 1.1.1.100), encoded by SUW_RS07465.
- (R)-3-Hydroxyhexanoyl-[acyl-carrier protein] -> H2O + trans-Hex-2-enoyl-[acyl-carrier protein] in the cytosol. 3-hydroxyacyl-[acyl-carrier-protein] dehydratase (n-C6:0) (EC 4.2.1.59), no gene assigned.
- H+ + NADH + trans-Hex-2-enoyl-[acyl-carrier protein] -> Hexanoyl-ACP (n-C6:0ACP) + NAD+ in the cytosol. enoyl-[acyl-carrier-protein] reductase (NADH) (n-C6:0) (EC 1.3.1.9), encoded by SUW_RS06375.
- H+ + Hexanoyl-ACP (n-C6:0ACP) + Malonyl-[acyl-carrier protein] -> 3-Oxooctanoyl-[acyl-carrier protein] + acyl carrier protein + CO2 in the cytosol. 3-oxoacyl-[acyl-carrier-protein] synthase (n-C8:0) (EC 2.3.1.41), encoded by SUW_RS06245 and SUW_RS06250.
- 3-Oxooctanoyl-[acyl-carrier protein] + H+ + NADPH <-> (R)-3-Hydroxyoctanoyl-[acyl-carrier protein] + NADP+ in the cytosol. 3-oxoacyl-[acyl-carrier-protein] reductase (n-C8:0) (EC 1.1.1.100), encoded by SUW_RS07465.
- (R)-3-Hydroxyoctanoyl-[acyl-carrier protein] -> H2O + trans-Oct-2-enoyl-[acyl-carrier protein] in the cytosol. 3-hydroxyacyl-[acyl-carrier-protein] dehydratase (n-C8:0) (EC 4.2.1.59), no gene assigned.
- H+ + NADH + trans-Oct-2-enoyl-[acyl-carrier protein] -> NAD+ + Octanoyl-ACP (n-C8:0ACP) in the cytosol. enoyl-[acyl-carrier-protein] reductase (NADH) (n-C8:0) (EC 1.3.1.9), encoded by SUW_RS06375.
- H+ + Malonyl-[acyl-carrier protein] + Octanoyl-ACP (n-C8:0ACP) -> 3-Oxodecanoyl-[acyl-carrier protein] + acyl carrier protein + CO2 in the cytosol. 3-oxoacyl-[acyl-carrier-protein] synthase (n-C10:0) (EC 2.3.1.41), encoded by SUW_RS06250 and SUW_RS06245.
- 3-Oxodecanoyl-[acyl-carrier protein] + H+ + NADPH <-> (R)-3-Hydroxydecanoyl-[acyl-carrier protein] + NADP+ in the cytosol. 3-oxoacyl-[acyl-carrier-protein] reductase (n-C10:0) (EC 1.1.1.100), encoded by SUW_RS07465.
- (R)-3-Hydroxydecanoyl-[acyl-carrier protein] -> H2O + trans-Dec-2-enoyl-[acyl-carrier protein] in the cytosol. 3-hydroxyacyl-[acyl-carrier-protein] dehydratase (n-C10:0) (EC 4.2.1.59), no gene assigned.
- H+ + NADH + trans-Dec-2-enoyl-[acyl-carrier protein] -> Decanoyl-ACP (n-C10:0ACP) + NAD+ in the cytosol. enoyl-[acyl-carrier-protein] reductase (NADH) (n-C10:0) (EC 1.3.1.9), encoded by SUW_RS06375.
- Decanoyl-ACP (n-C10:0ACP) + H+ + Malonyl-[acyl-carrier protein] -> 3-Oxododecanoyl-[acyl-carrier protein] + acyl carrier protein + CO2 in the cytosol. 3-oxoacyl-[acyl-carrier-protein] synthase (n-C12:0) (EC 2.3.1.41), encoded by SUW_RS06250 and SUW_RS06245.
- 3-Oxododecanoyl-[acyl-carrier protein] + H+ + NADPH <-> (R)-3-Hydroxydodecanoyl-[acyl-carrier protein] + NADP+ in the cytosol. 3-oxoacyl-[acyl-carrier-protein] reductase (n-C12:0) (EC 1.1.1.100), encoded by SUW_RS07465.
- (R)-3-Hydroxydodecanoyl-[acyl-carrier protein] -> H2O + trans-Dodec-2-enoyl-[acyl-carrier protein] in the cytosol. 3-hydroxyacyl-[acyl-carrier-protein] dehydratase (n-C12:0) (EC 4.2.1.59), no gene assigned.
- H+ + NADH + trans-Dodec-2-enoyl-[acyl-carrier protein] -> Dodecanoyl-ACP (n-C12:0ACP) + NAD+ in the cytosol. enoyl-[acyl-carrier-protein] reductase (NADH) (n-C12:0) (EC 1.3.1.9), encoded by SUW_RS06375.
- Dodecanoyl-ACP (n-C12:0ACP) + H+ + Malonyl-[acyl-carrier protein] -> 3-Oxotetradecanoyl-[acyl-carrier protein] + acyl carrier protein + CO2 in the cytosol. 3-oxoacyl-[acyl-carrier-protein] synthase (n-C14:0) (EC 2.3.1.41), encoded by SUW_RS06245 and SUW_RS06250.
- 3-Oxotetradecanoyl-[acyl-carrier protein] + H+ + NADPH <-> (R)-3-Hydroxytetradecanoyl-[acyl-carrier protein] + NADP+ in the cytosol. 3-oxoacyl-[acyl-carrier-protein] reductase (n-C14:0) (EC 1.1.1.100), encoded by SUW_RS07465.
- (R)-3-Hydroxytetradecanoyl-[acyl-carrier protein] -> H2O + trans-Tetradec-2-enoyl-[acyl-carrier protein] in the cytosol. 3-hydroxyacyl-[acyl-carrier-protein] dehydratase (n-C14:0) (EC 4.2.1.59), no gene assigned.
- H+ + NADH + trans-Tetradec-2-enoyl-[acyl-carrier protein] -> Myristoyl-ACP (n-C14:0ACP) + NAD+ in the cytosol. enoyl-[acyl-carrier-protein] reductase (NADH) (n-C14:0) (EC 1.3.1.9), encoded by SUW_RS06375.
- H+ + Malonyl-[acyl-carrier protein] + Myristoyl-ACP (n-C14:0ACP) -> 3-Oxohexadecanoyl-[acyl-carrier protein] + acyl carrier protein + CO2 in the cytosol. 3-oxoacyl-[acyl-carrier-protein] synthase (n-C16:0) (EC 2.3.1.41), encoded by SUW_RS06245 and SUW_RS06250.
- 3-Oxohexadecanoyl-[acyl-carrier protein] + H+ + NADPH <-> R-3-hydroxypalmitoyl-[acyl-carrier protein] + NADP+ in the cytosol. 3-oxoacyl-[acyl-carrier-protein] reductase (n-C16:0) (EC 1.1.1.100), encoded by SUW_RS07465.
- R-3-hydroxypalmitoyl-[acyl-carrier protein] -> H2O + trans-Hexadec-2-enoyl-[acyl-carrier protein] in the cytosol. 3-hydroxyacyl-[acyl-carrier-protein] dehydratase (n-C16:0) (EC 4.2.1.59), no gene assigned.
- H+ + NADH + trans-Hexadec-2-enoyl-[acyl-carrier protein] -> NAD+ + Palmitoyl-ACP (n-C16:0ACP) in the cytosol. enoyl-[acyl-carrier-protein] reductase (NADH) (n-C16:0) (EC 1.3.1.9), encoded by SUW_RS06375.
- H+ + Malonyl-[acyl-carrier protein] + Palmitoyl-ACP (n-C16:0ACP) -> 3-Oxooctadecanoyl-[acyl-carrier protein] + acyl carrier protein + CO2 in the cytosol. 3-oxoacyl-[acyl-carrier-protein] synthase (n-C18:0) (EC 2.3.1.41), encoded by SUW_RS06245 and SUW_RS06250.
- 3-Oxooctadecanoyl-[acyl-carrier protein] + H+ + NADPH <-> (R)-3-Hydroxyoctadecanoyl-[acyl-carrier protein] + NADP+ in the cytosol. 3-oxoacyl-[acyl-carrier-protein] reductase (n-C18:0) (EC 1.1.1.100), encoded by SUW_RS07465.
- (R)-3-Hydroxyoctadecanoyl-[acyl-carrier protein] -> H2O + trans-octadec-2-enoyl-[acyl-carrier protein] in the cytosol. 3-hydroxyacyl-[acyl-carrier-protein] dehydratase (n-C18:0) (EC 4.2.1.59), no gene assigned.
- H+ + NADH + trans-octadec-2-enoyl-[acyl-carrier protein] -> NAD+ + Octadecanoyl-ACP (n-C18:0ACP) in the cytosol. enoyl-[acyl-carrier-protein] reductase (NADH) (n-C18:0) (EC 1.3.1.9), encoded by SUW_RS06375.

Subsystem: Fatty acid synthesis